# Cardiolipin Biosynthesis CL(18:0/18:0/22:5(7Z,10Z,13Z,16Z,19Z)/22:5(4Z,7Z,10Z,13Z,16Z)) (SMP0028086, PW028963)

Organism: Homo sapiens
Category: Metabolite Pathway / Metabolic

## Description
Cardiolipin (CL) is an important component of the inner mitochondrial membrane where it constitutes about 20% of the total lipid composition. It is essential for the optimal function of numerous enzymes that are involved in mitochondrial energy metabolism. (Wikipedia) Cardiolipin biosynthesis occurs mainly in the mitochondria, but there also exists an alternative synthesis route for CDP-diacylglycerol that takes place in the endoplasmic reticulum. This second route may supplement this pathway. All membrane-localized enzymes are coloured dark green in the image. First, dihydroxyacetone phosphate (or glycerone phosphate) from glycolysis is used by the cytosolic enzyme glycerol-3-phosphate dehydrogenase [NAD(+)] to synthesize sn-glycerol 3-phosphate. Second, the mitochondrial outer membrane enzyme glycerol-3-phosphate acyltransferase esterifies an acyl-group to the sn-1 position of sn-glycerol 3-phosphate to form 1-acyl-sn-glycerol 3-phosphate (lysophosphatidic acid or LPA). Third, the enzyme 1-acyl-sn-glycerol-3-phosphate acyltransferase converts LPA into phosphatidic acid (PA or 1,2-diacyl-sn-glycerol 3-phosphate) by esterifying an acyl-group to the sn-2 position of the glycerol backbone. PA is then transferred to the inner mitochondrial membrane to continue cardiolipin synthesis. Fourth, magnesium-dependent phosphatidate cytidylyltransferase catalyzes the conversion of PA into CDP-diacylglycerol. Fifth, CDP-diacylglycerol--glycerol-3-phosphate 3-phosphatidyltransferase synthesizes phosphatidylglycerophosphate (PGP). Sixth, phosphatidylglycerophosphatase and protein-tyrosine phosphatase dephosphorylates PGP to form phosphatidylglycerol (PG). Last, cardiolipin synthase catalyzes the synthesis of cardiolipin by transferring a phosphatidyl group from a second CDP-diacylglycerol to PG. It requires a divalent metal cation cofactor.

## Reactions
1. NADH + Dihydroxyacetone phosphate + Hydrogen Ion => NAD + Glycerol 3-phosphate; enzyme: Glycerol-3-phosphate dehydrogenase [NAD(+)], cytoplasmic (GPD1)
2. Stearoyl-CoA + Glycerol 3-phosphate => Coenzyme A + LPA(18:0/0:0); enzyme: Glycerol-3-phosphate acyltransferase 1, mitochondrial (GPAM)
3. Stearoyl-CoA + LPA(18:0/0:0) => Coenzyme A + PA(18:0/18:0); enzyme: 1-acyl-sn-glycerol-3-phosphate acyltransferase epsilon (AGPAT5)
4. Cytidine triphosphate + PA(18:0/18:0) => Pyrophosphate + CDP-DG(18:0/18:0); enzyme: Phosphatidate cytidylyltransferase 2 (CDS2); EC 2.7.7.41
5. CDP-DG(18:0/18:0) + Glycerol 3-phosphate => Cytidine monophosphate + PGP(18:0/18:0); enzyme: CDP-diacylglycerol--glycerol-3-phosphate 3-phosphatidyltransferase, mitochondrial (PGS1); EC 2.7.8.5
6. Water + PGP(18:0/18:0) => PG(18:0/18:0) + Phosphate; enzyme: Phosphatidylglycerophosphatase and protein-tyrosine phosphatase 1 (PTPMT1)
7. PG(18:0/18:0) + CDP-DG(22:5(7Z,10Z,13Z,16Z,19Z)/22:5(4Z,7Z,10Z,13Z,16Z)) => Cytidine monophosphate + CL(18:0/18:0/22:5(7Z,10Z,13Z,16Z,19Z)/22:5(4Z,7Z,10Z,13Z,16Z)); enzyme: Cardiolipin synthase (CRLS1)

## Linked pathways
Glycolysis via Dihydroxyacetone phosphate

## Proteins
Phosphatidate cytidylyltransferase 2 (CDS2, O95674); Cardiolipin synthase (CRLS1, Q9UJA2); CDP-diacylglycerol--glycerol-3-phosphate 3-phosphatidyltransferase, mitochondrial (PGS1, Q32NB8); Glycerol-3-phosphate acyltransferase 1, mitochondrial (GPAM, Q9HCL2); Glycerol-3-phosphate dehydrogenase [NAD(+)], cytoplasmic (GPD1, P21695); Phosphatidylglycerophosphatase and protein-tyrosine phosphatase 1 (PTPMT1, Q8WUK0); 1-acyl-sn-glycerol-3-phosphate acyltransferase epsilon (AGPAT5, Q9NUQ2)

## Metabolites
CDP-DG(18:0/18:0); CDP-DG(22:5(7Z,10Z,13Z,16Z,19Z)/22:5(4Z,7Z,10Z,13Z,16Z)); CL(18:0/18:0/22:5(7Z,10Z,13Z,16Z,19Z)/22:5(4Z,7Z,10Z,13Z,16Z)); Coenzyme A; Cytidine monophosphate; Cytidine triphosphate; Dihydroxyacetone phosphate; Glycerol 3-phosphate; Hydrogen Ion; LPA(18:0/0:0); NAD; NADH; PA(18:0/18:0); PG(18:0/18:0); PGP(18:0/18:0); Phosphate; Pyrophosphate; Stearoyl-CoA; Water

## References
PMID 16678169, PMID 21173190, PMID 22409430, PMID 18238778, PMID 16460752, PMID 24549054, PMID 7772607, PMID 14702039, PMID 17974005